One subsystem of Phenylobacterium-zucineum (paromita98/RECONSTRUCTION-OF-GENOME-SCALE-METABOLIC-MODEL), a genome-scale metabolic model of Phenylobacterium zucineum: 3 reactions and 6 genes.

reaction | equation | compartment | EC | gene rule | PMID
3-oxoadipate:NAD+ oxidoreductase | H+ + NADH + Maleylacetate → NAD + 3-Oxoadipate | cytosol | 1.3.1.32 | NC_011144_1_1842052_1843425 or NC_011144_1_202671_204122 or NC_011144_1_2230139_2228661 or NC_011144_1_2233735_2232314 or NC_011144_1_2827533_2826115 or NC_011144_1_3263137_3261725 | -
3-oxoadipate:NADP+ oxidoreductase | H+ + NADPH + Maleylacetate → NADP + 3-Oxoadipate | cytosol | 1.3.1.32 | NC_011144_1_1842052_1843425 or NC_011144_1_202671_204122 or NC_011144_1_2230139_2228661 or NC_011144_1_2233735_2232314 or NC_011144_1_2827533_2826115 or NC_011144_1_3263137_3261725 | -
maleylacetate reductase | H+ + NADH + 5-Methylmaleylacetate → NAD + 2-Methyl-3-oxoadipate | cytosol | 1.3.1.32 | NC_011144_1_1842052_1843425 or NC_011144_1_202671_204122 or NC_011144_1_2230139_2228661 or NC_011144_1_2233735_2232314 or NC_011144_1_2827533_2826115 or NC_011144_1_3263137_3261725 | -

Genes: NC_011144_1_1842052_1843425, NC_011144_1_202671_204122, NC_011144_1_2230139_2228661, NC_011144_1_2233735_2232314, NC_011144_1_2827533_2826115, NC_011144_1_3263137_3261725

Subsystem: 2,4,5-trichlorophenoxyacetate degradation